SRR9205544.asm1 (Gibbons-Lab/2021_microbiome_course_data): Starch and sucrose metabolism
Organism: an organism or community that the file does not name
4 reactions and 6 genes.
The model file names no subsystems; reactions are grouped by the subsystem or pathway that their identifiers have in BiGG, VMH, KEGG or MetaCyc, so a group may be only a fragment of its pathway.

1. Beta-glucosidase, EC 3.2.1.21, 3.2.1.74
   Cellobiose + H2O <-> 2 D-Glucose  (cytosol)
   Genes: k141_32_38 or k141_92_39

2. Beta-glucoside kinase
   ATP + Cellobiose + H2O -> ADP + D-Glucose 6-phosphate + D-Glucose + H+  (cytosol)
   Genes: k141_51_217

3. Alpha glucosidase, EC 3.2.1.20
   H2O + Maltose -> 2 D-Glucose  (cytosol)
   Genes: k141_83_131 or k141_83_46

4. Maltose phosphorylase, EC 2.4.1.8
   Maltose + Phosphate -> Beta D Glucose 1 phosphate + D-Glucose  (cytosol)
   Genes: k141_83_32